# Cardiolipin Biosynthesis CL(14:0/16:0/18:3(9Z,12Z,15Z)/18:3(9Z,12Z,15Z)) (SMP0096586, PW097609)

Organism: Drosophila melanogaster
Category: Metabolite Pathway / Metabolic

## Summary
Cardiolipin (CL) is an important component of the inner mitochondrial membrane where it constitutes about 20% of the total lipid composition. It is essential for the optimal function of numerous enzymes that are involved in mitochondrial energy metabolism (Wikipedia). Cardiolipin biosynthesis occurs mainly in the mitochondria, but there also exists an alternative synthesis route for CDP-diacylglycerol that takes place in the endoplasmic reticulum. This second route may supplement this pathway. All membrane-localized enzymes are coloured dark green in the image. First, dihydroxyacetone phosphate (or glycerone phosphate) from glycolysis is used by the cytosolic enzyme glycerol-3-phosphate dehydrogenase [NAD(+)] to synthesize sn-glycerol 3-phosphate. Second, the mitochondrial outer membrane enzyme glycerol-3-phosphate acyltransferase esterifies an acyl-group to the sn-1 position of sn-glycerol 3-phosphate to form 1-acyl-sn-glycerol 3-phosphate (lysophosphatidic acid or LPA). Third, the enzyme 1-acyl-sn-glycerol-3-phosphate acyltransferase converts LPA into phosphatidic acid (PA or 1,2-diacyl-sn-glycerol 3-phosphate) by esterifying an acyl-group to the sn-2 position of the glycerol backbone. PA is then transferred to the inner mitochondrial membrane to continue cardiolipin synthesis. Fourth, magnesium-dependent phosphatidate cytidylyltransferase catalyzes the conversion of PA into CDP-diacylglycerol. Fifth, CDP-diacylglycerol--glycerol-3-phosphate 3-phosphatidyltransferase synthesizes phosphatidylglycerophosphate (PGP). Sixth, phosphatidylglycerophosphatase and protein-tyrosine phosphatase dephosphorylates PGP to form phosphatidylglycerol (PG). Last, cardiolipin synthase catalyzes the synthesis of cardiolipin by transferring a phosphatidyl group from a second CDP-diacylglycerol to PG. It requires a divalent metal cation cofactor.

## Reactions
1. NADH + Dihydroxyacetone phosphate + Hydrogen Ion => NAD + Glycerol 3-phosphate; enzyme: Glycerol-3-phosphate dehydrogenase [NAD(+)], cytoplasmic (Gpdh)
2. Tetradecanoyl-CoA + Glycerol 3-phosphate => Coenzyme A + LPA(14:0/0:0); enzyme: BcDNA.GH07066 (mino)
3. Palmityl-CoA + LPA(14:0/0:0) => Coenzyme A + PA(14:0/16:0); enzyme: 1-acyl-sn-glycerol-3-phosphate acyltransferase (Agpat1)
4. Transport: PA(14:0/16:0) [Mitochondrial Outer Membrane] => PA(14:0/16:0) [Mitochondrial Inner Membrane]
5. Cytidine triphosphate + PA(14:0/16:0) => CDP-DG(14:0/16:0) + Pyrophosphate; enzyme: Phosphatidate cytidylyltransferase (CdsA-RA); EC 2.7.7.41
6. CDP-DG(14:0/16:0) + Glycerol 3-phosphate => PGP(14:0/16:0) + Cytidine monophosphate; enzyme: CDP-diacylglycerol--glycerol-3-phosphate 3-phosphatidyltransferase (PL D); EC 2.7.8.5
7. PGP(14:0/16:0) + Water => PG(14:0/16:0) + Phosphate; enzyme: Phosphatidylglycerophosphatase and protein-tyrosine phosphatase 1 (PTPMT1)
8. CDP-DG(18:3(9Z,12Z,15Z)/18:3(9Z,12Z,15Z)) + PG(14:0/16:0) => Cytidine monophosphate + CL(14:0/16:0/18:3(9Z,12Z,15Z)/18:3(9Z,12Z,15Z)); enzyme: Probable cardiolipin synthase (CMP-forming) (CLS)

## Linked pathways
Glycolysis via Dihydroxyacetone phosphate

## Proteins
Phosphatidate cytidylyltransferase (CdsA-RA, B6IDT4); BcDNA.GH07066 (mino, Q9Y137); 1-acyl-sn-glycerol-3-phosphate acyltransferase (Agpat1, Q9VYJ4); Glycerol-3-phosphate dehydrogenase [NAD(+)], cytoplasmic (Gpdh, Q9VML0); CDP-diacylglycerol--glycerol-3-phosphate 3-phosphatidyltransferase (PL D, Q9VE36); Phosphatidylglycerophosphatase and protein-tyrosine phosphatase 1 (PTPMT1, Q9VCI6); Probable cardiolipin synthase (CMP-forming) (CLS, Q9VBN4)

## Metabolites
CDP-DG(14:0/16:0); CDP-DG(18:3(9Z,12Z,15Z)/18:3(9Z,12Z,15Z)); CL(14:0/16:0/18:3(9Z,12Z,15Z)/18:3(9Z,12Z,15Z)); Coenzyme A; Cytidine monophosphate; Cytidine triphosphate; Dihydroxyacetone phosphate; Glycerol 3-phosphate; Hydrogen Ion; LPA(14:0/0:0); NAD; NADH; PA(14:0/16:0); PG(14:0/16:0); PGP(14:0/16:0); Palmityl-CoA; Phosphate; Pyrophosphate; Tetradecanoyl-CoA; Water

## References
PMID 21676256, PMID 22409430, PMID 21985965, PMID 10731132, PMID 12537568, PMID 12537572